One subsystem of Lactobacillus florum 8D (Tjmoutinho/Lactobacillus), a genome-scale metabolic model of Fructilactobacillus florum: 3 reactions and 2 genes.
The model file names no subsystems; reactions are grouped by the subsystem or pathway that their identifiers have in BiGG, VMH, KEGG or MetaCyc, so a group may be only a fragment of its pathway.

- NAD + BDOH ⇌ NADH + H+ + ACTN in the cytosol. (R,R)-Butane-2,3-diol:NAD+ oxidoreductase (EC 1.1.1.4), encoded by 1221538_._3_._peg_._177.
- ACTN ⇌ (S)-Acetoin in the cytosol. (R)-Acetoin racemase (EC 5.1.2.4), encoded by 1221538_._3_._peg_._973.
- NAD + ACTN ⇌ NADH + H+ + DTYL in the cytosol. Acetoin:NAD+ oxidoreductase (EC 1.1.1.-, 1.1.1.304, 1.1.1.5), encoded by 1221538_._3_._peg_._177.

Genes: 1221538_._3_._peg_._177, 1221538_._3_._peg_._973

Subsystem: Butanoate metabolism